Metabolic pathways - Corynebacterium flavescens (part 2 of 6)
KEGG pathway cfc01100
Organism: Corynebacterium flavescens (Prokaryotes > Bacteria > Actinomycetota > Corynebacterium)
Genes are placed on KEGG's reference pathway by orthology. The organism may not use every step.

## Deoxyribonucleotide biosynthesis, ADP/GDP/CDP/UDP => dATP/dGTP/dCTP/dUTP (module M00053, complete in this genome)
(4) dGDP <=> dGTP. ATP + dGDP <=> ADP + dGTP (R01857, EC 2.7.4.6). Catalysed by nucleoside-diphosphate kinase: CFLV_09280.
(5) New starting compound: CDP <=> dCDP. dCDP + Thioredoxin disulfide + H2O <=> Thioredoxin + CDP (R02024, EC 1.17.4.1). Catalysed by ribonucleoside-diphosphate reductase alpha chain: CFLV_10285; ribonucleoside-diphosphate reductase beta chain: CFLV_10275, CFLV_12475.
(6) dCDP <=> dCTP. ATP + dCDP <=> ADP + dCTP (R02326, EC 2.7.4.6). Catalysed by nucleoside-diphosphate kinase: CFLV_09280.
(7) New starting compound: UDP <=> dUDP. dUDP + Thioredoxin disulfide + H2O <=> Thioredoxin + UDP (R02018, EC 1.17.4.1). Catalysed by ribonucleoside-diphosphate reductase alpha chain: CFLV_10285; ribonucleoside-diphosphate reductase beta chain: CFLV_10275, CFLV_12475.
(8) dUDP <=> dUTP. ATP + dUDP <=> ADP + dUTP (R02331, EC 2.7.4.6). Catalysed by nucleoside-diphosphate kinase: CFLV_09280.

## Methylcitrate cycle (module M00982, complete in this genome)
(1) Oxaloacetate + Propanoyl-CoA <=> 2-Methylcitrate. 2-Methylcitrate + CoA <=> Propanoyl-CoA + Oxaloacetate + H2O (R00931, EC 2.3.3.5). Catalysed by 2-methylcitrate synthase: CFLV_02895.
(2) 2-Methylcitrate <=> 2-Methyl-trans-aconitate. Reaction R11263. No gene is listed for this step.
(3) 2-Methyl-trans-aconitate <=> (Z)-But-2-ene-1,2,3-tricarboxylate. Reaction R11264. No gene is listed for this step.
* Alternative to steps 2-3: 2-Methylcitrate <=> (Z)-But-2-ene-1,2,3-tricarboxylate. 2-Methylcitrate <=> (Z)-But-2-ene-1,2,3-tricarboxylate + H2O (R04424, EC 4.2.1.79). Catalysed by 2-methylcitrate dehydratase: CFLV_02885.
(4) (Z)-But-2-ene-1,2,3-tricarboxylate <=> (2S,3R)-3-Hydroxybutane-1,2,3-tricarboxylate. (2S,3R)-3-Hydroxybutane-1,2,3-tricarboxylate <=> (Z)-But-2-ene-1,2,3-tricarboxylate + H2O (R04425, EC 4.2.1.99). Catalysed by aconitate hydratase A / 2-methylisocitrate dehydratase: acnA.
(5) (2S,3R)-3-Hydroxybutane-1,2,3-tricarboxylate <=> Succinate. (2S,3R)-3-Hydroxybutane-1,2,3-tricarboxylate <=> Pyruvate + Succinate (R00409, EC 4.1.3.30). Catalysed by methylisocitrate lyase: CFLV_02890.
(6) Succinate <=> Fumarate. Reaction R02164 (sdhA, CFLV_01645, CFLV_01635), as in step 8 of module M00009.
(7) Fumarate <=> (S)-Malate. Reaction R01082 (aspA), as in step 9 of module M00009.
(8) (S)-Malate <=> Oxaloacetate. Reaction R00342 (CFLV_09305), as in step 10 of module M00009. Alternatively: Reaction R00361 (CFLV_07665), as in step 10 of module M00009.

## Pyrimidine deoxyribonucleotide biosynthesis, UDP => dTTP (module M00938, complete in this genome)
(1) UDP <=> dUDP. Reaction R02018 (CFLV_10285, CFLV_10275, CFLV_12475), as in step 7 of module M00053.
(2) dUDP <=> dUTP. Reaction R02331 (CFLV_09280), as in step 8 of module M00053.
(3) dUTP <=> dUMP. dUTP + H2O <=> dUMP + Diphosphate (R02100, EC 3.6.1.23). Catalysed by dUTP diphosphatase: CFLV_07130.
(4) dUMP <=> dTMP. dUMP + 5,10-Methylenetetrahydrofolate <=> Dihydrofolate + dTMP (R02101, EC 2.1.1.45). Catalysed by thymidylate synthase: CFLV_04005. Alternatively: 5,10-Methylenetetrahydrofolate + dUMP + NADPH + H+ <=> Tetrahydrofolate + dTMP + NADP+ (R06613, EC 2.1.1.148). Catalysed by thymidylate synthase (FAD): CFLV_07495.
(5) dTMP <=> dTDP. ATP + dTMP <=> ADP + dTDP (R02094, EC 2.7.4.9). Catalysed by dTMP kinase: CFLV_03445.
(6) dTDP <=> dTTP. ATP + dTDP <=> ADP + dTTP (R02093, EC 2.7.4.6). Catalysed by nucleoside-diphosphate kinase: CFLV_09280.

## UDP-MurNAc biosynthesis, Fru-6P => UDP-MurNAc (module M00995, complete in this genome)
(1) D-Fructose 6-phosphate <=> D-Glucosamine 6-phosphate. L-Glutamine + D-Fructose 6-phosphate <=> L-Glutamate + D-Glucosamine 6-phosphate (R00768, EC 2.6.1.16). Catalysed by glutamine---fructose-6-phosphate transaminase (isomerizing): CFLV_02500.
(2) D-Glucosamine 6-phosphate <=> alpha-D-Glucosamine 1-phosphate. alpha-D-Glucosamine 1-phosphate <=> D-Glucosamine 6-phosphate (R02060, EC 5.4.2.10). Catalysed by phosphoglucosamine mutase: CFLV_02455.
(3) alpha-D-Glucosamine 1-phosphate <=> N-Acetyl-alpha-D-glucosamine 1-phosphate. Acetyl-CoA + alpha-D-Glucosamine 1-phosphate <=> CoA + N-Acetyl-alpha-D-glucosamine 1-phosphate (R05332, EC 2.3.1.157). Catalysed by bifunctional UDP-N-acetylglucosamine pyrophosphorylase / glucosamine-1-phosphate N-acetyltransferase: glmU (CFLV_04465).
(4) N-Acetyl-alpha-D-glucosamine 1-phosphate <=> UDP-N-acetyl-alpha-D-glucosamine. UTP + N-Acetyl-alpha-D-glucosamine 1-phosphate <=> Diphosphate + UDP-N-acetyl-alpha-D-glucosamine (R00416, EC 2.7.7.23). Catalysed by bifunctional UDP-N-acetylglucosamine pyrophosphorylase / glucosamine-1-phosphate N-acetyltransferase: glmU.
(5) UDP-N-acetyl-alpha-D-glucosamine <=> UDP-N-acetyl-3-(1-carboxyvinyl)-D-glucosamine. Phosphoenolpyruvate + UDP-N-acetyl-alpha-D-glucosamine <=> UDP-N-acetyl-3-(1-carboxyvinyl)-D-glucosamine + Orthophosphate (R00660, EC 2.5.1.7). Catalysed by UDP-N-acetylglucosamine 1-carboxyvinyltransferase: CFLV_10510.
(6) UDP-N-acetyl-3-(1-carboxyvinyl)-D-glucosamine <=> UDP-N-acetylmuramate. UDP-N-acetylmuramate + NAD+ <=> UDP-N-acetyl-3-(1-carboxyvinyl)-D-glucosamine + NADH + H+ (R03191, EC 1.3.1.98). Catalysed by UDP-N-acetylmuramate dehydrogenase: murB (CFLV_01685). Alternatively: UDP-N-acetylmuramate + NADP+ <=> UDP-N-acetyl-3-(1-carboxyvinyl)-D-glucosamine + NADPH + H+ (R03192, EC 1.3.1.98). Catalysed by UDP-N-acetylmuramate dehydrogenase: murB.

## Tryptophan biosynthesis, chorismate => tryptophan (module M00023, complete in this genome)
(1) Chorismate <=> Anthranilate. Chorismate + Ammonia <=> Anthranilate + Pyruvate + H2O (R00985, EC 4.1.3.27). Catalysed by anthranilate synthase component I: CFLV_12725; anthranilate synthase component II: CFLV_12730. Alternatively: Chorismate + L-Glutamine <=> Anthranilate + Pyruvate + L-Glutamate (R00986, EC 4.1.3.27). Catalysed by anthranilate synthase component I: CFLV_12725; anthranilate synthase component II: CFLV_12730.
(2) Anthranilate <=> N-(5-Phospho-D-ribosyl)anthranilate. N-(5-Phospho-D-ribosyl)anthranilate + Diphosphate <=> Anthranilate + 5-Phospho-alpha-D-ribose 1-diphosphate (R01073, EC 2.4.2.18). Catalysed by anthranilate phosphoribosyltransferase: CFLV_12735.
(3) N-(5-Phospho-D-ribosyl)anthranilate <=> 1-(2-Carboxyphenylamino)-1-deoxy-D-ribulose 5-phosphate (R03509, EC 5.3.1.24). Catalysed by phosphoribosyl isomerase A: CFLV_08020.
(4) 1-(2-Carboxyphenylamino)-1-deoxy-D-ribulose 5-phosphate <=> Indoleglycerol phosphate. 1-(2-Carboxyphenylamino)-1-deoxy-D-ribulose 5-phosphate <=> Indoleglycerol phosphate + CO2 + H2O (R03508, EC 4.1.1.48). Catalysed by indole-3-glycerol phosphate synthase: CFLV_07995.
(5) Indoleglycerol phosphate <=> L-Tryptophan. L-Serine + Indoleglycerol phosphate <=> L-Tryptophan + D-Glyceraldehyde 3-phosphate + H2O (R02722, EC 4.2.1.20). Catalysed by tryptophan synthase alpha chain: CFLV_12750; tryptophan synthase beta chain: CFLV_12745.

## Pyrimidine degradation, uracil => beta-alanine, thymine => 3-aminoisobutanoate (module M00046, complete in this genome)
(1) Uracil <=> 5,6-Dihydrouracil. 5,6-Dihydrouracil + NAD+ <=> Uracil + NADH + H+ (R00977, EC 1.3.1.1). Catalysed by dihydropyrimidine dehydrogenase (NAD+) subunit PreT: CFLV_09730; dihydropyrimidine dehydrogenase (NAD+) subunit PreA: CFLV_09725.
(2) 5,6-Dihydrouracil <=> 3-Ureidopropionate. 5,6-Dihydrouracil + H2O <=> 3-Ureidopropionate (R02269, EC 3.5.2.2). Catalysed by dihydropyrimidinase: CFLV_09745.
(3) 3-Ureidopropionate <=> beta-Alanine. 3-Ureidopropionate + H2O <=> beta-Alanine + CO2 + Ammonia (R00905, EC 3.5.1.6). Catalysed by beta-ureidopropionase: CFLV_09715; beta-ureidopropionase / N-carbamoyl-L-amino-acid hydrolase: CFLV_01140, CFLV_09740.
(4) New starting compound: Thymine <=> (R)-5,6-Dihydrothymine. (R)-5,6-Dihydrothymine + NAD+ <=> Thymine + NADH + H+ (R11026, EC 1.3.1.1). Catalysed by dihydropyrimidine dehydrogenase (NAD+) subunit PreT: CFLV_09730; dihydropyrimidine dehydrogenase (NAD+) subunit PreA: CFLV_09725.
(5) (R)-5,6-Dihydrothymine <=> (R)-3-Ureidoisobutyrate. (R)-5,6-Dihydrothymine + H2O <=> (R)-3-Ureidoisobutyrate (R03055, EC 3.5.2.2). Catalysed by dihydropyrimidinase: CFLV_09745.
(6) (R)-3-Ureidoisobutyrate <=> (R)-3-Amino-2-methylpropanoate. (R)-3-Ureidoisobutyrate + H2O <=> (R)-3-Amino-2-methylpropanoate + CO2 + Ammonia (R04666, EC 3.5.1.6). Catalysed by beta-ureidopropionase: CFLV_09715; beta-ureidopropionase / N-carbamoyl-L-amino-acid hydrolase: CFLV_01140, CFLV_09740.

## Mycolic acid biosynthesis, meromycolic acid + alpha-carboxyacyl-CoA + trehalose => TMM => TDM/mAGP/GMM (module M00887, complete in this genome)
(1) Very-long-chain acyl-CoA <=> Very-long-chain alpha-carboxyacyl-CoA. ATP + Very-long-chain acyl-CoA + HCO3- <=> ADP + Orthophosphate + Very-long-chain alpha-carboxyacyl-CoA (R13256, EC 6.4.1.-). Catalysed by acetyl-CoA/propionyl-CoA/long-chain acyl-CoA carboxylase, biotin carboxylase, biotin carboxyl carrier protein: CFLV_02910, CFLV_03145; long-chain acyl-CoA carboxylase carboxyl transferase subunit: CFLV_11775; propionyl-CoA/long-chain acyl-CoA carboxylase carboxyl transferase subunit: CFLV_02950, CFLV_02955; acyl-CoA carboxylase epsilon subunit: CFLV_02945.
(2) New starting compound: Meromycolic acid <=> Meromycoloyl-[acp Pks13]. ATP + Meromycolic acid + Acyl-carrier protein <=> AMP + Diphosphate + Meromycoloyl-[acp Pks13] (R13274, EC 6.2.1.-). Catalysed by fatty acyl-AMP ligase FadD32: CFLV_11785.
(3) Meromycoloyl-[acp Pks13] + Very-long-chain alpha-carboxyacyl-CoA + alpha,alpha-Trehalose <=> Trehalose mycolic-beta-ketoester. Meromycoloyl-[acp] + Very-long-chain alpha-carboxyacyl-CoA + alpha,alpha-Trehalose <=> Trehalose mycolic-beta-ketoester + CoA + CO2 + Acyl-carrier protein (R13275). Catalysed by polyketide synthase 13: CFLV_11780.
(4) Trehalose mycolic-beta-ketoester <=> Trehalose monomycolate. Trehalose monomycolate + NADP+ <=> Trehalose mycolic-beta-ketoester + NADPH + H+ (R13276). Catalysed by mycolic acid reductase: CFLV_09895.
(5) Trehalose monomycolate <=> Trehalose dimycolate. 2 Trehalose monomycolate <=> alpha,alpha-Trehalose + Trehalose dimycolate (R13277, EC 2.3.1.122). Catalysed by diacylglycerol O-acyltransferase / trehalose O-mycolyltransferase / mycolyltransferase Ag85: CFLV_11805.
(6) From the product of step 4: Trehalose monomycolate <=> mAGP. Trehalose monomycolate + AGP <=> alpha,alpha-Trehalose + mAGP (R13278, EC 2.3.1.-). Catalysed by diacylglycerol O-acyltransferase / trehalose O-mycolyltransferase / mycolyltransferase Ag85: CFLV_11805.
(7) From the product of step 4: Trehalose monomycolate + D-Glucose <=> Glucose monomycolate. Trehalose monomycolate + D-Glucose <=> alpha,alpha-Trehalose + Glucose monomycolate (R13280, EC 2.3.1.-). Catalysed by diacylglycerol O-acyltransferase / trehalose O-mycolyltransferase / mycolyltransferase Ag85: CFLV_11805.

## Ornithine biosynthesis, glutamate => ornithine (module M00028, complete in this genome)
(1) L-Glutamate <=> N-Acetyl-L-glutamate. Acetyl-CoA + L-Glutamate <=> CoA + N-Acetyl-L-glutamate (R00259, EC 2.3.1.1). Catalysed by glutamate N-acetyltransferase / amino-acid N-acetyltransferase: CFLV_05855, CFLV_05955; N-acetylglutamate synthase: CFLV_11305.
(2) N-Acetyl-L-glutamate <=> N-Acetyl-L-glutamate 5-phosphate. ATP + N-Acetyl-L-glutamate <=> ADP + N-Acetyl-L-glutamate 5-phosphate (R02649, EC 2.7.2.8). Catalysed by acetylglutamate kinase: CFLV_05860, CFLV_05960.
(3) N-Acetyl-L-glutamate 5-phosphate <=> N-Acetyl-L-glutamate 5-semialdehyde. N-Acetyl-L-glutamate 5-semialdehyde + Orthophosphate + NADP+ <=> N-Acetyl-L-glutamate 5-phosphate + NADPH + H+ (R03443, EC 1.2.1.38). Catalysed by N-acetyl-gamma-glutamyl-phosphate reductase: CFLV_05850, CFLV_05950.
(4) N-Acetyl-L-glutamate 5-semialdehyde <=> N-Acetylornithine. N-Acetylornithine + 2-Oxoglutarate <=> N-Acetyl-L-glutamate 5-semialdehyde + L-Glutamate (R02283, EC 2.6.1.11). Catalysed by acetylornithine/N-succinyldiaminopimelate aminotransferase: argD.
(5) N-Acetylornithine <=> L-Ornithine. N-Acetylornithine + L-Glutamate <=> L-Ornithine + N-Acetyl-L-glutamate (R02282, EC 2.3.1.35). Catalysed by glutamate N-acetyltransferase / amino-acid N-acetyltransferase: CFLV_05855, CFLV_05955.

## Guanine ribonucleotide biosynthesis, IMP => GDP,GTP (module M00050, complete in this genome)
(1) IMP <=> Xanthosine 5'-phosphate. IMP + NAD+ + H2O <=> Xanthosine 5'-phosphate + NADH + H+ (R01130, EC 1.1.1.205). Catalysed by IMP dehydrogenase: CFLV_02585, CFLV_02590.
(2) Xanthosine 5'-phosphate <=> GMP. ATP + Xanthosine 5'-phosphate + Ammonia <=> AMP + Diphosphate + GMP (R01230, EC 6.3.5.2). Catalysed by GMP synthase (glutamine-hydrolysing): CFLV_02605, CFLV_03705. Alternatively: ATP + Xanthosine 5'-phosphate + L-Glutamine + H2O <=> AMP + Diphosphate + GMP + L-Glutamate (R01231, EC 6.3.5.2). Catalysed by GMP synthase (glutamine-hydrolysing): CFLV_02605, CFLV_03705.
(3) GMP <=> GDP. ATP + GMP <=> ADP + GDP (R00332, EC 2.7.4.8). Catalysed by guanylate kinase: CFLV_06740.
(4) GDP <=> GTP. ATP + GDP <=> ADP + GTP (R00330, EC 2.7.4.6). Catalysed by nucleoside-diphosphate kinase: CFLV_09280.

## Pyrimidine ribonucleotide biosynthesis, UMP => UDP/UTP,CDP/CTP (module M00052, complete in this genome)
(1) UMP <=> UDP. ATP + UMP <=> ADP + UDP (R00158, EC 2.7.4.22). Catalysed by uridylate kinase: pyrH (CFLV_07740).
(2) UDP <=> UTP. ATP + UDP <=> ADP + UTP (R00156, EC 2.7.4.6). Catalysed by nucleoside-diphosphate kinase: CFLV_09280.
(3) UTP <=> CTP. ATP + UTP + Ammonia <=> ADP + Orthophosphate + CTP (R00571, EC 6.3.4.2). Catalysed by CTP synthase: CFLV_08930. Alternatively: ATP + UTP + L-Glutamine + H2O <=> ADP + Orthophosphate + CTP + L-Glutamate (R00573, EC 6.3.4.2). Catalysed by CTP synthase: CFLV_08930.
(4) CTP <=> CDP. ATP + CDP <=> ADP + CTP (R00570, EC 2.7.4.6). Catalysed by nucleoside-diphosphate kinase: CFLV_09280.

## Coenzyme A biosynthesis, pantothenate => CoA (module M00120, complete in this genome)
(1) Pantothenate <=> D-4'-Phosphopantothenate. ATP + Pantothenate <=> ADP + D-4'-Phosphopantothenate (R03018, EC 2.7.1.33). Catalysed by type I pantothenate kinase: CFLV_04600.
(2) D-4'-Phosphopantothenate <=> (R)-4'-Phosphopantothenoyl-L-cysteine. CTP + D-4'-Phosphopantothenate + L-Cysteine <=> CMP + Diphosphate + (R)-4'-Phosphopantothenoyl-L-cysteine (R04231, EC 6.3.2.5). Catalysed by phosphopantothenoylcysteine decarboxylase / phosphopantothenate---cysteine ligase: CFLV_06730.
(3) (R)-4'-Phosphopantothenoyl-L-cysteine <=> Pantetheine 4'-phosphate. (R)-4'-Phosphopantothenoyl-L-cysteine <=> Pantetheine 4'-phosphate + CO2 (R03269, EC 4.1.1.36). Catalysed by phosphopantothenoylcysteine decarboxylase / phosphopantothenate---cysteine ligase: CFLV_06730.
(4) Pantetheine 4'-phosphate <=> Dephospho-CoA. ATP + Pantetheine 4'-phosphate <=> Diphosphate + Dephospho-CoA (R03035, EC 2.7.7.3). Catalysed by pantetheine-phosphate adenylyltransferase: CFLV_05670.
(5) Dephospho-CoA <=> CoA. ATP + Dephospho-CoA <=> ADP + CoA (R00130, EC 2.7.1.24). Catalysed by dephospho-CoA kinase: CFLV_05745.

## Galactofuranan biosynthesis, decaprenyl phosphate + UDP-GlcNAc (+ dTDP-Rha/UDP-Galf) => GL-5 (module M00888, complete in this genome)
(1) Decaprenol phosphate + UDP-N-acetyl-D-glucosamine <=> GlcNAc-pyrophosphoryldecaprenol. UDP-N-acetyl-D-glucosamine + Decaprenol phosphate <=> UMP + GlcNAc-pyrophosphoryldecaprenol (R12075, EC 2.7.8.35). Catalysed by UDP-GlcNAc:undecaprenyl-phosphate/decaprenyl-phosphate GlcNAc-1-phosphate transferase: CFLV_05115.
(2) GlcNAc-pyrophosphoryldecaprenol + dTDP-L-rhamnose <=> Rhamnosyl-N-acetyl-glucosaminyl-decaprenyl diphosphate. dTDP-L-rhamnose + GlcNAc-pyrophosphoryldecaprenol <=> dTDP + Rhamnosyl-N-acetyl-glucosaminyl-decaprenyl diphosphate (R12077, EC 2.4.1.289). Catalysed by N-acetylglucosaminyl-diphospho-decaprenol L-rhamnosyltransferase: CFLV_03370.
(3) Rhamnosyl-N-acetyl-glucosaminyl-decaprenyl diphosphate + UDP-alpha-D-galactofuranose <=> Glycolipid 3. UDP-alpha-D-galactofuranose + Rhamnosyl-N-acetyl-glucosaminyl-decaprenyl diphosphate <=> UDP + Glycolipid 3 (R12078, EC 2.4.1.287). Catalysed by rhamnopyranosyl-N-acetylglucosaminyl-diphospho-decaprenol beta-1,3/1,4-galactofuranosyltransferase: CFLV_00930.
(4) Glycolipid 3 <=> Glycolipid 4. UDP-alpha-D-galactofuranose + Glycolipid 3 <=> UDP + Glycolipid 4 (R12079, EC 2.4.1.287). Catalysed by rhamnopyranosyl-N-acetylglucosaminyl-diphospho-decaprenol beta-1,3/1,4-galactofuranosyltransferase: CFLV_00930.
(5) Glycolipid 4 <=> Glycolipid 5. UDP-alpha-D-galactofuranose + Glycolipid 4 <=> UDP + Glycolipid 5 (R12080, EC 2.4.1.288). Catalysed by galactofuranosylgalactofuranosylrhamnosyl-N-acetylglucosaminyl-diphospho-decaprenol beta-1,5/1,6-galactofuranosyltransferase: CFLV_11825.

## Adenine ribonucleotide biosynthesis, IMP => ADP,ATP (module M00049, complete in this genome)
(1) IMP <=> N6-(1,2-Dicarboxyethyl)-AMP. GTP + IMP + L-Aspartate <=> GDP + Orthophosphate + N6-(1,2-Dicarboxyethyl)-AMP (R01135, EC 6.3.4.4). Catalysed by adenylosuccinate synthase: CFLV_11395.
(2) N6-(1,2-Dicarboxyethyl)-AMP <=> AMP. N6-(1,2-Dicarboxyethyl)-AMP <=> Fumarate + AMP (R01083, EC 4.3.2.2). Catalysed by adenylosuccinate lyase: CFLV_10800.
(3) AMP <=> ADP. ATP + AMP <=> 2 ADP (R00127, EC 2.7.4.3). Catalysed by adenylate kinase: CFLV_02340.
(4) ADP <=> ATP. ATP + NDP <=> ADP + Nucleoside triphosphate (R00331, EC 2.7.4.6). Catalysed by nucleoside-diphosphate kinase: CFLV_09280.

## C1-unit interconversion, prokaryotes (module M00140, complete in this genome)
(1) Tetrahydrofolate <=> 5,10-Methylenetetrahydrofolate. 5,10-Methylenetetrahydrofolate + Glycine + H2O <=> Tetrahydrofolate + L-Serine (R00945, EC 2.1.2.1). Catalysed by glycine hydroxymethyltransferase: CFLV_04605.
(2) 5,10-Methylenetetrahydrofolate <=> 5,10-Methenyltetrahydrofolate. 5,10-Methylenetetrahydrofolate + NADP+ <=> 5,10-Methenyltetrahydrofolate + NADPH (R01220, EC 1.5.1.5). Catalysed by methylenetetrahydrofolate dehydrogenase (NADP+) / methenyltetrahydrofolate cyclohydrolase: CFLV_02700.
(3) 5,10-Methenyltetrahydrofolate <=> 10-Formyltetrahydrofolate. 5,10-Methenyltetrahydrofolate + H2O <=> 10-Formyltetrahydrofolate + H+ (R01655, EC 3.5.4.9). Catalysed by methylenetetrahydrofolate dehydrogenase (NADP+) / methenyltetrahydrofolate cyclohydrolase: CFLV_02700.
(4) 10-Formyltetrahydrofolate <=> Tetrahydrofolate. Tetrahydrofolate + Formate + ATP <=> ADP + Orthophosphate + 10-Formyltetrahydrofolate (R00943, EC 6.3.4.3). Catalysed by formate--tetrahydrofolate ligase: CFLV_06375.

## UDP-Glc biosynthesis, Glc => UDP-Glc (module M00549, complete in this genome)
(1) alpha-D-Glucose <=> alpha-D-Glucose 6-phosphate. Reaction R01786 (CFLV_08375), as in step 1 of module M00001. Alternatively: Reaction R02189 (CFLV_07150), as in step 1 of module M00001.
(2) alpha-D-Glucose 6-phosphate <=> D-Glucose 1-phosphate. D-Glucose 1-phosphate <=> alpha-D-Glucose 6-phosphate (R00959, EC 5.4.2.2). Catalysed by phosphoglucomutase: CFLV_10425.
(3) D-Glucose 1-phosphate <=> UDP-glucose. UTP + D-Glucose 1-phosphate <=> Diphosphate + UDP-glucose (R00289, EC 2.7.7.9). Catalysed by UTP--glucose-1-phosphate uridylyltransferase: CFLV_04210.

## Glycine cleavage system (module M00621, complete in this genome)
(1) Glycine + Lipoylprotein <=> [Protein]-S8-aminomethyldihydrolipoyllysine + CO2 (R03425, EC 1.4.4.2). Catalysed by glycine cleavage system P protein (glycine dehydrogenase): CFLV_08475.
(2) [Protein]-S8-aminomethyldihydrolipoyllysine + Tetrahydrofolate <=> Dihydrolipoylprotein + 5,10-Methylenetetrahydrofolate + Ammonia (R04125, EC 2.1.2.10). Catalysed by glycine cleavage system T protein (aminomethyltransferase): CFLV_08480.
(3) Dihydrolipoylprotein <=> Lipoylprotein. Dihydrolipoylprotein + NAD+ <=> Lipoylprotein + NADH + H+ (R03815, EC 1.8.1.4). Catalysed by dihydrolipoyl dehydrogenase: CFLV_01625, CFLV_10900.
(4) From the substrate of step 2: Glycine + Tetrahydrofolate <=> Ammonia + 5,10-Methylenetetrahydrofolate. Glycine + Tetrahydrofolate + NAD+ <=> 5,10-Methylenetetrahydrofolate + Ammonia + CO2 + NADH + H+ (R01221, EC 1.4.1.27). Catalysed by glycine cleavage system P protein (glycine dehydrogenase): CFLV_08475; dihydrolipoyl dehydrogenase: CFLV_01625, CFLV_10900; glycine cleavage system T protein (aminomethyltransferase): CFLV_08480; glycine cleavage system H protein: CFLV_08485.

## Galactose degradation, Leloir pathway, galactose => alpha-D-glucose-1P (module M00632, complete in this genome)
(1) D-Galactose <=> alpha-D-Galactose (R10619, EC 5.1.3.3). Catalysed by aldose 1-epimerase: CFLV_03070.
(2) alpha-D-Galactose <=> alpha-D-Galactose 1-phosphate. ATP + alpha-D-Galactose <=> ADP + alpha-D-Galactose 1-phosphate (R01092, EC 2.7.1.6). Catalysed by galactokinase: CFLV_03090, CFLV_08635.
(3) alpha-D-Galactose 1-phosphate + UDP-glucose <=> UDP-alpha-D-galactose + D-Glucose 1-phosphate. UDP-glucose + alpha-D-Galactose 1-phosphate <=> D-Glucose 1-phosphate + UDP-alpha-D-galactose (R00955, EC 2.7.7.12). Catalysed by UDPglucose--hexose-1-phosphate uridylyltransferase: CFLV_03085.
(4) UDP-alpha-D-galactose <=> UDP-glucose. UDP-glucose <=> UDP-alpha-D-galactose (R00291, EC 5.1.3.2). Catalysed by UDP-glucose 4-epimerase: CFLV_07240.

## Leucine biosynthesis, 2-oxoisovalerate => 2-oxoisocaproate (module M00432, complete in this genome)
(1) 3-Methyl-2-oxobutanoic acid + Acetyl-CoA <=> alpha-Isopropylmalate. alpha-Isopropylmalate + CoA <=> Acetyl-CoA + 3-Methyl-2-oxobutanoic acid + H2O (R01213, EC 2.3.3.13). Catalysed by 2-isopropylmalate synthase: CFLV_01280.
(2) alpha-Isopropylmalate => (2R,3S)-3-Isopropylmalate. alpha-Isopropylmalate <=> 2-Isopropylmaleate + H2O (R03968, EC 4.2.1.33). Catalysed by 3-isopropylmalate/(R)-2-methylmalate dehydratase large subunit: CFLV_05610; 3-isopropylmalate/(R)-2-methylmalate dehydratase small subunit: CFLV_05615. Then: (2R,3S)-3-Isopropylmalate <=> 2-Isopropylmaleate + H2O (R04001, EC 4.2.1.33). Catalysed by 3-isopropylmalate/(R)-2-methylmalate dehydratase large subunit: CFLV_05610; 3-isopropylmalate/(R)-2-methylmalate dehydratase small subunit: CFLV_05615.
(3) (2R,3S)-3-Isopropylmalate <=> 4-Methyl-2-oxopentanoate. (2R,3S)-3-Isopropylmalate + NAD+ <=> (2S)-2-Isopropyl-3-oxosuccinate + NADH + H+ (R04426, EC 1.1.1.85). Catalysed by 3-isopropylmalate dehydrogenase: CFLV_05430. Then: 4-Methyl-2-oxopentanoate + CO2 <=> (2S)-2-Isopropyl-3-oxosuccinate (R01652). Non-enzymatic.

## dTDP-L-Rha biosynthesis, Glc-1P => dTDP-L-Rha (module M00793, complete in this genome)
(1) D-Glucose 1-phosphate <=> dTDP-glucose. dTTP + D-Glucose 1-phosphate <=> Diphosphate + dTDP-glucose (R02328, EC 2.7.7.24). Catalysed by glucose-1-phosphate thymidylyltransferase: CFLV_01595.
(2) dTDP-glucose <=> dTDP-4-oxo-6-deoxy-D-glucose. dTDP-glucose <=> dTDP-4-oxo-6-deoxy-D-glucose + H2O (R06513, EC 4.2.1.46). Catalysed by dTDP-glucose 4,6-dehydratase: CFLV_01605.
(3) dTDP-4-oxo-6-deoxy-D-glucose <=> dTDP-4-dehydro-beta-L-rhamnose (R06514, EC 5.1.3.13). Catalysed by dTDP-4-dehydrorhamnose 3,5-epimerase/reductase: CFLV_01600.
(4) dTDP-4-dehydro-beta-L-rhamnose <=> dTDP-L-rhamnose. dTDP-L-rhamnose + NADP+ <=> dTDP-4-dehydro-beta-L-rhamnose + NADPH + H+ (R02777, EC 1.1.1.133). Catalysed by dTDP-4-dehydrorhamnose 3,5-epimerase/reductase: CFLV_01600.

## Lipoic acid biosynthesis, plants and bacteria, octanoyl-ACP => dihydrolipoyl-E2/H (module M00881, complete in this genome)
(1) Octanoyl-[acp] <=> [Lipoyl-carrier protein E2]-N6-octanoyl-L-lysine. Octanoyl-[acp] + Lipoyl-carrier protein E2 <=> [Lipoyl-carrier protein E2]-N6-octanoyl-L-lysine + Acyl-carrier protein (R12427, EC 2.3.1.181). Catalysed by lipoyl(octanoyl) transferase: CFLV_08490.
(2) [Lipoyl-carrier protein E2]-N6-octanoyl-L-lysine <=> Enzyme N6-(dihydrolipoyl)lysine. [Lipoyl-carrier protein E2]-N6-octanoyl-L-lysine + [Fe-S] cluster scaffold protein carrying a [4Fe-4S]2+ cluster + 2 S-Adenosyl-L-methionine + 2 Reduced [2Fe-2S] ferredoxin + 8 H+ <=> Enzyme N6-(dihydrolipoyl)lysine + [Fe-S] cluster scaffold protein + 2 Hydrogen sulfide + 4 Fe2+ + 2 L-Methionine + 2 5'-Deoxyadenosine + 2 Oxidized [2Fe-2S] ferredoxin (R12423, EC 2.8.1.8). Catalysed by lipoyl synthase: CFLV_08495.
(3) From the substrate of step 1: Octanoyl-[acp] <=> [Glycine cleavage system H]-N6-octanoyl-L-lysine. Octanoyl-[acp] + Glycine cleavage system H <=> [Glycine cleavage system H]-N6-octanoyl-L-lysine + Acyl-carrier protein (R12428, EC 2.3.1.181). Catalysed by lipoyl(octanoyl) transferase: CFLV_08490.
(4) [Glycine cleavage system H]-N6-octanoyl-L-lysine <=> Dihydrolipoylprotein. [Glycine cleavage system H]-N6-octanoyl-L-lysine + [Fe-S] cluster scaffold protein carrying a [4Fe-4S]2+ cluster + 2 S-Adenosyl-L-methionine + 2 Reduced [2Fe-2S] ferredoxin + 8 H+ <=> Dihydrolipoylprotein + [Fe-S] cluster scaffold protein + 2 Hydrogen sulfide + 4 Fe2+ + 2 L-Methionine + 2 5'-Deoxyadenosine + 2 Oxidized [2Fe-2S] ferredoxin (R12424, EC 2.8.1.8). Catalysed by lipoyl synthase: CFLV_08495.

## Thiamine salvage pathway, HMP/HET => TMP (module M00899, complete in this genome)
(1) 5-(2-Hydroxyethyl)-4-methylthiazole <=> 4-Methyl-5-(2-phosphooxyethyl)thiazole. ATP + 5-(2-Hydroxyethyl)-4-methylthiazole <=> ADP + 4-Methyl-5-(2-phosphooxyethyl)thiazole (R04448, EC 2.7.1.50). Catalysed by hydroxyethylthiazole kinase: CFLV_06230.
(2) New starting compound: 4-Amino-5-hydroxymethyl-2-methylpyrimidine <=> 4-Amino-2-methyl-5-(phosphooxymethyl)pyrimidine. ATP + 4-Amino-5-hydroxymethyl-2-methylpyrimidine <=> ADP + 4-Amino-2-methyl-5-(phosphooxymethyl)pyrimidine (R03471, EC 2.7.1.49). Catalysed by hydroxymethylpyrimidine/phosphomethylpyrimidine kinase: CFLV_06220.
(3) 4-Amino-2-methyl-5-(phosphooxymethyl)pyrimidine <=> 4-Amino-5-hydroxymethyl-2-methylpyrimidine diphosphate. ATP + 4-Amino-2-methyl-5-(phosphooxymethyl)pyrimidine <=> ADP + 4-Amino-5-hydroxymethyl-2-methylpyrimidine diphosphate (R04509, EC 2.7.4.7). Catalysed by hydroxymethylpyrimidine/phosphomethylpyrimidine kinase: CFLV_06220.
(4) 4-Amino-5-hydroxymethyl-2-methylpyrimidine diphosphate + 4-Methyl-5-(2-phosphooxyethyl)thiazole <=> Thiamin monophosphate. 4-Amino-5-hydroxymethyl-2-methylpyrimidine diphosphate + 4-Methyl-5-(2-phosphooxyethyl)thiazole <=> Diphosphate + Thiamin monophosphate (R03223, EC 2.5.1.3). Catalysed by thiamine-phosphate pyrophosphorylase: CFLV_00250, CFLV_06225.

## Serine biosynthesis, glycerate-3P => serine (module M00020, complete in this genome)
(1) 3-Phospho-D-glycerate <=> 3-Phosphonooxypyruvate. 3-Phospho-D-glycerate + NAD+ <=> 3-Phosphonooxypyruvate + NADH + H+ (R01513, EC 1.1.1.95). Catalysed by D-3-phosphoglycerate dehydrogenase / 2-oxoglutarate reductase: CFLV_05425.
(2) 3-Phosphonooxypyruvate <=> O-Phospho-L-serine. O-Phospho-L-serine + 2-Oxoglutarate <=> 3-Phosphonooxypyruvate + L-Glutamate (R04173, EC 2.6.1.52). Catalysed by phosphoserine aminotransferase: CFLV_03915.
(3) O-Phospho-L-serine <=> L-Serine. O-Phospho-L-serine + H2O <=> L-Serine + Orthophosphate (R00582, EC 3.1.3.3). Catalysed by phosphoserine phosphatase: CFLV_10260.

## Proline biosynthesis, glutamate => proline (module M00015, complete in this genome)
(1) L-Glutamate <=> L-Glutamyl 5-phosphate. ATP + L-Glutamate <=> ADP + L-Glutamyl 5-phosphate (R00239, EC 2.7.2.11). Catalysed by glutamate 5-kinase: CFLV_09245.
(2) L-Glutamyl 5-phosphate <=> L-Glutamate 5-semialdehyde. L-Glutamate 5-semialdehyde + Orthophosphate + NADP+ <=> L-Glutamyl 5-phosphate + NADPH + H+ (R03313, EC 1.2.1.41). Catalysed by glutamate-5-semialdehyde dehydrogenase: CFLV_09215.
(3) L-Glutamate 5-semialdehyde <=> (S)-1-Pyrroline-5-carboxylate. L-Glutamate 5-semialdehyde <=> (S)-1-Pyrroline-5-carboxylate + H2O (R03314). Non-enzymatic.
(4) (S)-1-Pyrroline-5-carboxylate <=> L-Proline. L-Proline + NADP+ <=> (S)-1-Pyrroline-5-carboxylate + NADPH + H+ (R01251, EC 1.5.1.2). Catalysed by pyrroline-5-carboxylate reductase: CFLV_01750.

## Betaine biosynthesis, choline => betaine (module M00555, complete in this genome)
(1) Choline <=> Betaine aldehyde. Choline + Acceptor <=> Betaine aldehyde + Reduced acceptor (R01025, EC 1.1.99.1). Catalysed by choline dehydrogenase: CFLV_00830.
(2) Betaine aldehyde <=> Betaine. Betaine aldehyde + NAD+ + H2O <=> Betaine + NADH + 2 H+ (R02565, EC 1.2.1.8). Catalysed by betaine-aldehyde dehydrogenase: CFLV_00820. Alternatively: Betaine aldehyde + NADP+ + H2O <=> Betaine + NADPH + 2 H+ (R02566, EC 1.2.1.8). Catalysed by betaine-aldehyde dehydrogenase: CFLV_00820.

## Arginine biosynthesis, ornithine => arginine (module M00844, complete in this genome)
(1) Carbamoyl phosphate + L-Ornithine <=> L-Citrulline. Carbamoyl phosphate + L-Ornithine <=> Orthophosphate + L-Citrulline (R01398, EC 2.1.3.3). Catalysed by ornithine carbamoyltransferase: CFLV_05870, CFLV_05970.
(2) L-Citrulline + L-Aspartate <=> N-(L-Arginino)succinate. ATP + L-Citrulline + L-Aspartate <=> AMP + Diphosphate + N-(L-Arginino)succinate (R01954, EC 6.3.4.5). Catalysed by argininosuccinate synthase: CFLV_05880, CFLV_05980.
(3) N-(L-Arginino)succinate <=> L-Arginine + Fumarate. N-(L-Arginino)succinate <=> Fumarate + L-Arginine (R01086, EC 4.3.2.1). Catalysed by argininosuccinate lyase: CFLV_05885, CFLV_05985.

## GDP-Man biosynthesis, Fru-6P => GDP-Man (module M01000, complete in this genome)
(1) D-Fructose 6-phosphate <=> D-Mannose 6-phosphate. D-Mannose 6-phosphate <=> D-Fructose 6-phosphate (R00772, EC 5.3.1.8). Catalysed by mannose-6-phosphate isomerase: CFLV_03430.
